Gut microbiome atlas model msp_0481: Riboflavin metabolism
Organism: Ruminococcus sp. CAG:579 (metagenomic species pangenome msp_0481)
5 reactions.
The model file names no subsystems; reactions are grouped by the subsystem or pathway that their identifiers have in BiGG, VMH, KEGG or MetaCyc, so a group may be only a fragment of its pathway.

1. 5-amino-6-(5-phosphoribitylamino)uracil:NADP+ 1'-oxidoreductase (rxn02474), EC 1.1.1.193
   NADPH + H+ + 5-Amino-6--5-phosphoribosylaminouracil => NADP + 5-Amino-6--5-phosphoribitylaminouracil  (cytosol)

2. pyrimidine phosphatase (rxn05039), EC 3.1.3.-
   H2O + 5-Amino-6--5-phosphoribitylaminouracil => Phosphate + H+ + 4--1-D-Ribitylamino-5-aminouracil  (cytosol)

3. ATP:FMN adenylyltransferase (rxn00122), EC 2.7.7.2
   ATP + FMN => PPi + FAD  (cytosol)

4. Riboflavin-5-phosphate phosphohydrolase (acid optimum) (rxn00391), EC 3.1.3.2
   H2O + FMN => Phosphate + H+ + Riboflavin  (cytosol)

5. ATP:riboflavin 5'-phosphotransferase (rxn00392), EC 2.7.1.26
   ATP + Riboflavin => ADP + FMN  (cytosol)